One subsystem of Lactobacillus gallinarum strain An101 (Tjmoutinho/Lactobacillus), a genome-scale metabolic model of Lactobacillus gallinarum: 7 reactions and 7 genes.
The model file names no subsystems; reactions are grouped by the subsystem or pathway that their identifiers have in BiGG, VMH, KEGG or MetaCyc, so a group may be only a fragment of its pathway.

1. ATP:6-deoxy-L-galactose 1-phosphotransferase, EC 2.7.1.52
   ATP + L-Fucose <=> ADP + H+ + L-Fucose 1-phosphate  (cytosol)
   Genes: 52242_._8_._peg_._2104

2. D-Glucitol:NAD+ 2-oxidoreductase, EC 1.1.1.124, 1.1.1.138, 1.1.1.14
   NAD + Sorbitol <=> NADH + H+ + D-Fructose  (cytosol)
   Genes: 52242_._8_._peg_._413

3. ATP:D-fructose 1-phosphotransferase, EC 2.7.1.3
   ATP + D-Fructose <=> ADP + H+ + D-fructose-1-phosphate  (cytosol)
   Genes: 52242_._8_._peg_._359

4. ATP:D-fructose-1-phosphate 6-phosphotransferase, EC 2.7.1.56
   ATP + D-fructose-1-phosphate <=> ADP + H+ + D-fructose-1,6-bisphosphate  (cytosol)
   Genes: 52242_._8_._peg_._2104 or 52242_._8_._peg_._1067

5. D-Fructose 1-phosphate D-glyceraldehyde-3-phosphate-lyase, EC 4.1.2.13
   D-fructose-1-phosphate <=> Glycerone-phosphate + D-Glyceraldehyde  (cytosol)
   Genes: 52242_._8_._peg_._219

6. L-Rhamnulose-1-phosphate lactaldehyde-lyase, EC 4.1.2.19
   L-Rhamnulose 1-phosphate <=> Glycerone-phosphate + L-Lactaldehyde  (cytosol)
   Genes: 52242_._8_._peg_._34

7. ATP:D-glyceraldehyde 3-phosphotransferase, EC 2.7.1.28
   ATP + D-Glyceraldehyde <=> ADP + H+ + Glyceraldehyde3-phosphate  (cytosol)
   Genes: 52242_._8_._peg_._748

Subsystem: Fructose and mannose metabolism